modelJoint_HS_ALL_c400 (opencobra/cobratoolbox): Starch and Sucrose Metabolism
Organism: Bacteroides thetaiotaomicron VPI-5482
26 reactions and 42 genes.

- KPh2o + KPatp + KPcellb → KPh + KPadp + KPg6p + KPglc-D in the cytosol. beta-glucoside kinase, encoded by KPN_02823.
- KPh2o + KPtre6p ⇌ KPg6p + KPfru in the cytosol. beta-fructofuranosidase, encoded by KPN_04085.
- KPsucr [extracellular space] ⇌ KPsucr [compartment p]. sucrose transport transport via diffusion (extracellular to periplasm), encoded by KPN_00515.
- KPpep [cytosol] + KPsucr [compartment p] → KPpyr [cytosol] + KPsuc6p [cytosol]. sucrose transport via PEP:Pyr  (periplasm), encoded by KPN_00514.
- KPpep [cytosol] + KPtre [compartment p] → KPpyr [cytosol] + KPtre6p [cytosol]. trehalose transport via PEP:Pyr PTS (periplasm), encoded by KPN_02764 and KPN_04652 and KPN_02763 and KPN_02762 or KPN_04086.
- 8 HSh2o + HSstrch1 → 8 HSglc-D + HSstrch2 in the extracellular space. AMY1e, encoded by (6520.1) or (280.1) or (278.1) or (276.1) or (277.1) or (6519.1 and 11136.1) or (276.2) or (279.1).
- HSh2o + HSstrch2 → HSglc-D + HSmalt in the extracellular space. O16G2e, encoded by 6476.1.
- HSh2o + HSmalt → 2 HSglc-D in the extracellular space. MALTe, encoded by 8972.1.
- 8 HSh2o + HSglygn2 → 8 HSglc-D + HSglygn4 in the extracellular space. AMY2e, encoded by (6520.1) or (280.1) or (278.1) or (276.1) or (277.1) or (6519.1 and 11136.1) or (276.2) or (279.1).
- HSh2o + HSglygn4 → HSglc-D + HSglygn5 in the extracellular space. O16G1e, encoded by 6476.1.
- HSh2o + HSglygn5 → HSTyr_ggn + HSmalt in the extracellular space. GAMYe, encoded by 8972.1.
- HSh2o + HSmalttr → HSglc-D + HSmalt in the cytosol. MLTG1, encoded by 2595.1.
- HSh2o + HSmalt → 2 HSglc-D in the cytosol. MALT, encoded by 2595.1.
- HSh2o + HSmalttr → HSglc-D + HSmalt in the extracellular space. MLTG1e, encoded by 8972.1.
- HSh2o + HSmalttr → HSglc-D + HSmalt in the compartment l. MLTG1ly, encoded by 2548.1.
- HSh2o + HSmalt → 2 HSglc-D in the compartment l. MALTly, encoded by 2548.1.
- HSh2o + HStre → 2 HSglc-D in the cytosol. TREH, encoded by 80162.1.
- HSh2o + HStre → 2 HSglc-D in the extracellular space. TREHe, encoded by 11181.1.
- HSh2o + 2 HSnad + HSudpg → 3 HSh + 2 HSnadh + HSudpglcur in the cytosol. UDPGD, encoded by 7358.1.
- HSh2o + HSudpg → 2 HSh + HSg1p + HSump in the cytosol. UDPGP, encoded by (5167.1) or (5169.1) or (5168.1).
- 8 HSudpg + HSTyr_ggn → 8 HSh + 8 HSudp + HSggn in the cytosol. GGNG, encoded by (8908.1) and (2998.1) or (2998.1) and (2992.1) or (2997.1) and (2992.1) or (8908.1) and (2997.1).
- 3 HSudpg + HSggn → 3 HSh + 3 HSudp + HSglygn1 in the cytosol. GLGNS1, encoded by (8908.1) and (2997.1) or (2998.1) and (2992.1) or (2997.1) and (2992.1) or (8908.1) and (2998.1).
- HSglygn1 → HSglygn2 in the cytosol. GLBRAN, encoded by 2632.1.
- 3 HSpi + HSglygn2 → 3 HSg1p + HSdxtrn in the cytosol. GLPASE1, encoded by (5834.1) or (5837.1) or (5836.1).
- HSh2o + HSdxtrn → HSglc-D + HSglygn3 in the cytosol. GLDBRAN, encoded by (178.4) or (178.5) or (178.1) or (178.3) or (178.2) or (178.6).
- 7 HSh2o + HSglygn3 → 7 HSglc-D + HSTyr_ggn in the cytosol. GLPASE2, encoded by (5834.1) or (5836.1) or (5837.1).

Genes: KPN_02823, KPN_04085, KPN_00515, KPN_00514, KPN_02764, KPN_04652, KPN_02763, KPN_02762, KPN_04086, 6520.1, 280.1, 278.1, 276.1, 277.1, 6519.1, 11136.1, 276.2, 279.1, 8972.1, 8908.1, 2998.1, 2992.1, 2997.1, 2632.1, 178.4, 178.5, 178.1, 178.3, 178.2, 178.6, 5834.1, 5837.1, 5836.1, 2595.1, 2548.1, 6476.1, 80162.1, 11181.1, 7358.1, 5167.1, 5169.1, 5168.1